One subsystem of S. cerevisiae genome-scale model (desmondlun/MOST), a genome-scale metabolic model of an organism or community that the file does not name: 7 reactions.

- alpha-D-glucose 6-phosphate + UDP-glucose => alpha,alpha'-trehalose 6-phosphate + UDP in the cytosol. Trehalose-6-phosphate synthase (EC 2.4.1.15), no gene assigned.
- alpha,alpha'-trehalose 6-phosphate => alpha,alpha-trehalose + phosphate in the cytosol. Trehalose-phosphatase (EC 3.1.3.12), no gene assigned.
- alpha,alpha-trehalose => 2 alpha-D-glucose in the cytosol. Vacuolar acid trehalase (EC 3.2.1.28), no gene assigned.
- alpha,alpha-trehalose => 2 alpha-D-glucose in the cytosol. Neutral trehalase (EC 3.2.1.28), no gene assigned.
- alpha,alpha-trehalose => 2 alpha-D-glucose in the cytosol. Probable trehalase (EC 3.2.1.28), no gene assigned.
- alpha-D-glucose 6-phosphate + UDP-glucose => alpha,alpha'-trehalose 6-phosphate + UDP in the cytosol. Trehalose synthase complex regulatory subunit TPS3 (EC 2.4.1.15), no gene assigned.
- alpha-D-glucose 6-phosphate + UDP-glucose => alpha,alpha'-trehalose 6-phosphate + UDP in the cytosol. Trehalose synthase complex regulatory subunit TSL1, no gene assigned.

Subsystem: Trehalose metabolism